Lactobacillus casei UW1 (Tjmoutinho/Lactobacillus): Pyrimidine metabolism
Organism: Lacticaseibacillus casei UW1
44 reactions and 36 genes.
The model file names no subsystems; reactions are grouped by the subsystem or pathway that their identifiers have in BiGG, VMH, KEGG or MetaCyc, so a group may be only a fragment of its pathway.

1. ATP:CMP phosphotransferase (rxn00364_c), EC 2.7.4.14, 2.7.4.25
   ATP + CMP + H+ ⇌ ADP + CDP  (cytosol)
   Genes: 1051660_._3_._peg_._1388

2. 2'-Deoxycytidine diphosphate:oxidized-thioredoxin 2'-oxidoreductase (rxn06076_c), EC 1.17.4.1
   CDP + trdrd → H2O + dCDP + trdox  (cytosol)
   Genes: 1051660_._3_._peg_._1495 and 1051660_._3_._peg_._1496 and 1051660_._3_._peg_._722

3. ATP:dCDP phosphotransferase (rxn01673_c), EC 2.7.4.6
   ATP + dCDP ⇌ ADP + dCTP  (cytosol)
   Genes: 1051660_._3_._peg_._713

4. dCTP aminohydrolase (dUMP-forming) (rxn05059_c), EC 3.5.4.30
   2 H2O + dCTP ⇌ PPi + NH3 + H+ + dUMP  (cytosol)
   Genes: 1051660_._3_._peg_._1542

5. ATP:deoxyuridine 5'-phosphotransferase (rxn01518_c), EC 2.7.1.21
   ATP + Deoxyuridine ⇌ ADP + H+ + dUMP  (cytosol)
   Genes: 1051660_._3_._peg_._1163

6. ATP:dUMP phosphotransferase (rxn01517_c), EC 2.7.4.4, 2.7.4.9
   ATP + H+ + dUMP ⇌ ADP + dUDP  (cytosol)
   Genes: 1051660_._3_._peg_._1663

7. ATP:dUDP phosphotransferase (rxn01678_c), EC 2.7.4.6
   ATP + dUDP ⇌ ADP + dUTP  (cytosol)
   Genes: 1051660_._3_._peg_._713

8. dUTP nucleotidohydrolase (rxn01519_c), EC 3.6.1.19, 3.6.1.23
   H2O + dUTP → PPi + 2 H+ + dUMP  (cytosol)
   Genes: 1051660_._3_._peg_._2389 or 1051660_._3_._peg_._884

9. 5,10-Methylenetetrahydrofolate:dUMP C-methyltransferase (rxn01520_c), EC 2.1.1.45
   5-10-Methylenetetrahydrofolate + dUMP → dTMP + Dihydrofolate  (cytosol)
   Genes: 1051660_._3_._peg_._1397

10. ATP:thymidine 5'-phosphotransferase (rxn01143_c), EC 2.7.1.21
   ATP + Thymidine ⇌ ADP + H+ + dTMP  (cytosol)
   Genes: 1051660_._3_._peg_._1163

11. ATP:dTMP phosphotransferase (rxn01513_c), EC 2.7.4.12, 2.7.4.13, 2.7.4.9
   ATP + H+ + dTMP ⇌ ADP + dTDP  (cytosol)
   Genes: 1051660_._3_._peg_._2320

12. ATP:dTDP phosphotransferase (rxn01512_c), EC 2.7.4.6
   ATP + dTDP ⇌ ADP + TTP  (cytosol)
   Genes: 1051660_._3_._peg_._713

13. ATP:dCMP phosphotransferase (rxn01219_c), EC 2.7.4.14, 2.7.4.25
   ATP + H+ + dCMP ⇌ ADP + dCDP  (cytosol)
   Genes: 1051660_._3_._peg_._1388

14. NADPH:oxidized-thioredoxin oxidoreductase (rxn05289_c), EC 1.6.4.5, 1.8.1.9
   NADPH + H+ + trdox ⇌ NADP + trdrd  (cytosol)
   Genes: 1051660_._3_._peg_._797 or 1051660_._3_._peg_._928

15. 2'-Deoxyuridine 5'-triphosphate:oxydized-thioredoxin 2'-oxidoreductase (rxn05235_c), EC 1.17.4.2
   CTP + trdrd → H2O + dCTP + trdox  (cytosol)
   Genes: 1051660_._3_._peg_._108

16. 2'-Deoxyuridine 5'-triphosphate:oxydized-thioredoxin 2'-oxidoreductase (rxn05236_c), EC 1.17.4.2
   UTP + trdrd → H2O + dUTP + trdox  (cytosol)
   Genes: 1051660_._3_._peg_._108

17. 2'-Deoxyuridine 5'-diphosphate:oxidized-thioredoxin 2'-oxidoreductase (rxn06075_c), EC 1.17.4.1
   UDP + trdrd → H2O + dUDP + trdox  (cytosol)
   Genes: 1051660_._3_._peg_._1495 and 1051660_._3_._peg_._1496 and 1051660_._3_._peg_._722

18. ATP:CDP phosphotransferase (rxn00409_c), EC 2.7.4.6
   ATP + CDP ⇌ ADP + CTP  (cytosol)
   Genes: 1051660_._3_._peg_._713

19. UTP:ammonia ligase(ADP-forming) (rxn00410_c), EC 6.3.4.2
   ATP + NH3 + UTP ⇌ ADP + Phosphate + CTP + 2 H+  (cytosol)
   Genes: 1051660_._3_._peg_._2572 or 1051660_._3_._peg_._2777

20. dCMP aminohydrolase (rxn01217_c), EC 3.5.4.12
   H2O + H+ + dCMP → NH3 + dUMP  (cytosol)
   Genes: 1051660_._3_._peg_._1508

21. (S)-Dihydroorotate amidohydrolase (rxn01465_c), EC 3.5.2.3
   H2O + S-Dihydroorotate ⇌ H+ + N-Carbamoyl-L-aspartate  (cytosol)
   Genes: 1051660_._3_._peg_._1481

22. ITP:cytidine 5'-phosphotransferase (rxn00707_c), EC 2.7.1.48
   ITP + Cytidine ⇌ CMP + H+ + IDP  (cytosol)
   Genes: 1051660_._3_._peg_._1388

23. ITP:uridine 5'-phosphotransferase (rxn00715_c), EC 2.7.1.48
   ITP + Uridine ⇌ H+ + IDP + UMP  (cytosol)
   Genes: 1051660_._3_._peg_._1719

24. GTP:uridine 5'-phosphotransferase (rxn00713_c), EC 2.7.1.48
   GTP + Uridine ⇌ GDP + H+ + UMP  (cytosol)
   Genes: 1051660_._3_._peg_._1719

25. ATP:UMP phosphotransferase (rxn00119_c), EC 2.7.4.14, 2.7.4.22, 2.7.4.4
   ATP + H+ + UMP ⇌ ADP + UDP  (cytosol)
   Genes: 1051660_._3_._peg_._2655 or 1051660_._3_._peg_._1663

26. ATP:uridine 5'-phosphotransferase (rxn00709_c), EC 2.7.1.48
   ATP + Uridine ⇌ ADP + H+ + UMP  (cytosol)
   Genes: 1051660_._3_._peg_._1719

27. GTP:cytidine 5'-phosphotransferase (rxn00369_c), EC 2.7.1.-, 2.7.1.48
   GTP + Cytidine ⇌ GDP + CMP + H+  (cytosol)
   Genes: 1051660_._3_._peg_._1719

28. 2',3'-Cyclic CMP 3'-nucleotidohydrolase (rxn02762_c), EC 3.1.4.16
   H2O + 2',3'-Cyclic CMP → H+ + 3'-CMP  (cytosol)
   Genes: 1051660_._3_._peg_._1370

29. 2',3'-Cyclic UMP 3'-nucleotidohydrolase (rxn02522_c), EC 3.1.4.16
   H2O + 2',3'-Cyclic UMP → H+ + 3'-UMP  (cytosol)
   Genes: 1051660_._3_._peg_._1370

30. hydrogen-carbonate:L-glutamine amido-ligase (ADP-forming, carbamate-phosphorylating) (rxn00414_c), EC 6.3.5.5
   H2O + 2 ATP + L-Glutamine + H2CO3 → 2 ADP + Phosphate + L-Glutamate + 2 H+ + Carbamoylphosphate  (cytosol)
   Genes: 1051660_._3_._peg_._1479 and 1051660_._3_._peg_._1480

31. ATP:cytidine 5'-phosphotransferase (rxn00365_c), EC 2.7.1.-, 2.7.1.213, 2.7.1.48
   ATP + Cytidine ⇌ ADP + CMP + H+  (cytosol)
   Genes: 1051660_._3_._peg_._1719

32. Deoxycytidine aminohydrolase (rxn01800_c), EC 3.5.4.14, 3.5.4.5
   H2O + H+ + Deoxycytidine → NH3 + Deoxyuridine  (cytosol)
   Genes: 1051660_._3_._peg_._1542 or 1051660_._3_._peg_._1673

33. deoxyuridine:orthophosphate 2-deoxy-D-ribosyltransferase (rxn01799_c), EC 2.4.2.1, 2.4.2.23, 2.4.2.3
   Phosphate + Deoxyuridine ⇌ Uracil + deoxyribose-1-phosphate  (cytosol)
   Genes: 1051660_._3_._peg_._258 or 1051660_._3_._peg_._2260

34. uracil hydro-lyase (adding D-ribose 5-phosphate;pseudouridine-5'-phosphate-forming) (rxn00776_c), EC 3.2.-.-, 4.2.1.70
   Uracil + ribose-5-phosphate → H2O + Pseudouridine 5'-phosphate  (cytosol)
   Genes: 1051660_._3_._peg_._1382 and 1051660_._3_._peg_._1484 and 1051660_._3_._peg_._819

35. UMP:diphosphate phospho-alpha-D-ribosyltransferase (rxn00711_c), EC 2.4.2.9
   Uracil + PRPP → PPi + H+ + UMP  (cytosol)
   Genes: 1051660_._3_._peg_._1168 and 1051660_._3_._peg_._1483

36. Uridine:phosphate alpha-D-ribosyltransferase (rxn01366_c), EC 2.4.2.2, 2.4.2.3
   Phosphate + Uridine ⇌ Uracil + Ribose 1-phosphate  (cytosol)
   Genes: 1051660_._3_._peg_._2260

37. Cytidine:orthophosphate alpha-D-ribosyltransferase (rxn01648_c), EC 2.4.2.2
   Phosphate + Cytidine ⇌ Cytosine + Ribose 1-phosphate  (cytosol)
   Genes: 1051660_._3_._peg_._2260

38. (S)-dihydroorotate:fumarate oxidoreductase (rxn01360_c), EC 1.3.3.1, 1.3.98.1
   O2 + S-Dihydroorotate → H2O2 + Orotate  (cytosol)
   Genes: 1051660_._3_._peg_._1782

39. Orotidine-5'-phosphate:diphosphate phospho-alpha-D-ribosyl-transferase (rxn01362_c), EC 2.4.2.10
   PRPP + Orotate → PPi + H+ + Orotidylic acid  (cytosol)
   Genes: 1051660_._3_._peg_._1476 or 1051660_._3_._peg_._1802

40. orotidine-5'-phosphate carboxy-lyase (UMP-forming) (rxn00710_c), EC 4.1.1.23
   H+ + Orotidylic acid → CO2 + UMP  (cytosol)
   Genes: 1051660_._3_._peg_._1477

41. Cytidine aminohydrolase (rxn01368_c), EC 3.5.4.5
   H2O + H+ + Cytidine → NH3 + Uridine  (cytosol)
   Genes: 1051660_._3_._peg_._1542 or 1051660_._3_._peg_._1673

42. ATP:UDP phosphotransferase (rxn00117_c), EC 2.7.4.6
   ATP + UDP ⇌ ADP + UTP  (cytosol)
   Genes: 1051660_._3_._peg_._713

43. UTP:L-glutamine amido-ligase (ADP-forming) (rxn00412_c), EC 6.3.4.2
   H2O + ATP + L-Glutamine + UTP → ADP + Phosphate + L-Glutamate + CTP + 2 H+  (cytosol)
   Genes: 1051660_._3_._peg_._2572 or 1051660_._3_._peg_._2777

44. UTP:cytidine 5'-phosphotransferase (rxn00368_c), EC 2.7.1.48
   UTP + Cytidine ⇌ UDP + CMP + H+  (cytosol)
   Genes: 1051660_._3_._peg_._1719